One subsystem of Pseudomonas_aeruginosa_PAO1_SEED_model (liaochen1988/Source_code_for_Pseudomonas_Metabolomics_Paper), a genome-scale metabolic model of Pseudomonas aeruginosa PAO1: 35 reactions and 47 genes.
The model file names no subsystems; reactions are grouped by the subsystem or pathway that their identifiers have in BiGG, VMH, KEGG or MetaCyc, so a group may be only a fragment of its pathway.

1. trans-4-Hydroxy-L-proline 2-epimerase, EC 5.1.1.8
   trans-4-Hydroxy-L-proline <-> cis-4-Hydroxy-D-proline  (cytosol_0)
   Genes: fig|287.6655.peg.1338

2. cis-4-Hydroxy-D-proline:oxygen oxidoreductase (deaminating), EC 1.4.3.3
   O2 + cis-4-Hydroxy-D-proline -> H2O2 + H+ + 1-Pyrroline-4-hydroxy-2-carboxylate  (cytosol_0)
   Genes: fig|287.6655.peg.1337

3. Creatinine iminohydrolase, EC 3.5.4.1, 3.5.4.21
   H2O + H+ + Creatinine <-> NH3 + N-Methylhydantoin  (cytosol_0)
   Genes: fig|287.6655.peg.4275 or fig|287.6655.peg.4282

4. 1-Pyrroline-4-hydroxy-2-carboxylate aminohydrolase (decyclizing), EC 3.5.4.22
   NH3 + 2,5-Dioxopentanoate -> H2O + H+ + 1-Pyrroline-4-hydroxy-2-carboxylate  (cytosol_0)
   Genes: fig|287.6655.peg.1322 or fig|287.6655.peg.4284

5. gamma-glutamyl-gamma aminobutyric acid dehydrogenase, EC 1.2.1.-
   H2O + NADP + gamma-glutamyl-gamma-butyraldehyde -> NADPH + 2 H+ + gamma-Glutamyl-GABA  (cytosol_0)
   Genes: fig|287.6655.peg.3303

6. L-Arginine iminohydrolase, EC 3.5.3.6
   H2O + L-Arginine -> NH3 + Citrulline  (cytosol_0)
   Genes: fig|287.6655.peg.5445 or fig|287.6655.peg.5445

7. 4-Guanidinobutanamide amidohydrolase, EC 3.5.1.4
   H2O + 4-Guanidinobutanamide -> NH3 + 4-Guanidinobutanoate  (cytosol_0)
   Genes: fig|287.6655.peg.4014 or fig|287.6655.peg.3809 or fig|287.6655.peg.3565

8. 4-Guanidinobutanoate amidinohydrolase, EC 3.5.3.7
   H2O + 4-Guanidinobutanoate <-> Urea + GABA  (cytosol_0)
   Genes: fig|287.6655.peg.463

9. L Arginine 4 aminobutanoate amidinotransferase, EC 2.1.4.1
   L-Arginine + GABA <-> Ornithine + 4-Guanidinobutanoate  (cytosol_0)
   Genes: fig|287.6655.peg.2970

10. N2-Acetyl-L-ornithine:L-glutamate N-acetyltransferase, EC 2.3.1.35
   L-Glutamate + N-Acetylornithine <-> Ornithine + N-Acetyl-L-glutamate  (cytosol_0)
   Genes: fig|287.6655.peg.4642

11. L ornithine carboxy lyase putrescine forming, EC 4.1.1.17
   Ornithine + H+ -> CO2 + Putrescine  (cytosol_0)
   Genes: fig|287.6655.peg.5556

12. L ornithine ammonia lyase cyclizing L proline forming, EC 4.3.1.12
   Ornithine <-> NH3 + L-Proline  (cytosol_0)
   Genes: fig|287.6655.peg.5171 or fig|287.6655.peg.4082

13. L-Proline:NADP+ 5-oxidoreductase, EC 1.5.1.2
   NADP + L-Proline <-> NADPH + 2 H+ + 1-Pyrroline-5-carboxylate  (cytosol_0)
   Genes: fig|287.6655.peg.417

14. L-Proline:NAD+ 5-oxidoreductase, EC 1.5.1.2
   NAD + L-Proline <-> NADH + 2 H+ + 1-Pyrroline-5-carboxylate  (cytosol_0)
   Genes: fig|287.6655.peg.417

15. proline racemase, EC 5.1.1.4
   L-Proline <-> D-Proline  (cytosol_0)
   Genes: fig|287.6655.peg.1338

16. D-Proline:oxygen oxidoreductase (deaminating), EC 1.4.3.3
   O2 + D-Proline -> H2O2 + H+ + 1-Pyrroline-2-carboxylate  (cytosol_0)
   Genes: fig|287.6655.peg.1337

17. N2-Acetyl-L-ornithine amidohydrolase, EC 3.5.1.14, 3.5.1.16
   H2O + N-Acetylornithine <-> Acetate + Ornithine  (cytosol_0)
   Genes: fig|287.6655.peg.1724

18. Carbamoyl-phosphate:L-ornithine carbamoyltransferase, EC 2.1.3.3
   Ornithine + Carbamoylphosphate -> Phosphate + H+ + Citrulline  (cytosol_0)
   Genes: fig|287.6655.peg.3744 or fig|287.6655.peg.5446

19. L arginine carboxy lyase agmatine forming, EC 4.1.1.19
   L-Arginine + H+ -> CO2 + Agmatine  (cytosol_0)
   Genes: fig|287.6655.peg.5099

20. Agmatine iminohydrolase, EC 3.5.3.12
   H2O + Agmatine -> NH3 + N-Carbamoylputrescine  (cytosol_0)
   Genes: fig|287.6655.peg.309

21. carbamoyl-phosphate:N2-acetyl-L-ornithine carbamoyltransferase, EC 2.1.3.9
   Carbamoylphosphate + N-Acetylornithine -> Phosphate + H+ + N-Acetyl-L-citrulline  (cytosol_0)
   Genes: fig|287.6655.peg.584

22. 4-Aminobutyraldehyde:NAD+ oxidoreductase, EC 1.2.1.3
   H2O + NADP + 4-Aminobutanal -> NADPH + 2 H+ + GABA  (cytosol_0)
   Genes: fig|287.6655.peg.233 or fig|287.6655.peg.3711 or fig|287.6655.peg.4423 or fig|287.6655.peg.2250 or fig|287.6655.peg.388 or fig|287.6655.peg.5591 or fig|287.6655.peg.2098 or fig|287.6655.peg.4251

23. 4-aminobutanal:NAD+ 1-oxidoreductase, EC 1.2.1.-, 1.2.1.19, 1.2.1.3
   H2O + NAD + 4-Aminobutanal -> NADH + 2 H+ + GABA  (cytosol_0)
   Genes: (fig|287.6655.peg.4423 or fig|287.6655.peg.3711 or fig|287.6655.peg.233 or fig|287.6655.peg.5591 or fig|287.6655.peg.4251 or fig|287.6655.peg.2098 or fig|287.6655.peg.2250 or fig|287.6655.peg.388) or fig|287.6655.peg.3303

24. rxn05126, EC 1.2.1.-
   H2O + NAD + gamma-glutamyl-gamma-butyraldehyde -> NADH + 2 H+ + gamma-Glutamyl-GABA  (cytosol_0)
   Genes: fig|287.6655.peg.3303

25. N2-succinyl-L-arginine iminohydrolase (decarboxylating), EC 2.6.1.69, 3.5.3.23
   2 H2O + 2 H+ + N2-Succinyl-L-arginine -> CO2 + 2 NH3 + N2-Succinyl-L-ornithine  (cytosol_0)
   Genes: fig|287.6655.peg.950 or fig|287.6655.peg.5445

26. N2-succinyl-L-ornithine:2-oxoglutarate 5-aminotransferase, EC 2.6.1.13, 2.6.1.81
   2-Oxoglutarate + N2-Succinyl-L-ornithine <-> L-Glutamate + N-Succinyl-L-glutamate 5-semialdehyde  (cytosol_0)
   Genes: fig|287.6655.peg.946

27. ATP:L-glutamate 5-phosphotransferase, EC 2.7.2.11
   ATP + L-Glutamate <-> ADP + L-Glutamyl 5-phosphate  (cytosol_0)
   Genes: fig|287.6655.peg.4809

28. L glutamate 5 semialdehyde NADP 5 oxidoreductase phosphorylating, EC 1.2.1.41
   NADPH + H+ + L-Glutamyl 5-phosphate -> NADP + Phosphate + L-Glutamate5-semialdehyde  (cytosol_0)
   Genes: fig|287.6655.peg.4236

29. L-glutamate 5-semialdehyde dehydratase (spontaneous)
   L-Glutamate5-semialdehyde -> H2O + H+ + 1-Pyrroline-5-carboxylate  (cytosol_0)
   Genes: unknown gene

30. L-Glutamate 5-semialdehyde:NAD+ oxidoreductase, EC 1.2.1.88, 1.5.1.12
   H2O + NAD + L-Glutamate5-semialdehyde -> NADH + L-Glutamate + 2 H+  (cytosol_0)
   Genes: fig|287.6655.peg.829

31. Acetyl-CoA:L-glutamate N-acetyltransferase, EC 2.3.1.1
   Acetyl-CoA + L-Glutamate -> CoA + H+ + N-Acetyl-L-glutamate  (cytosol_0)
   Genes: fig|287.6655.peg.5479 or fig|287.6655.peg.4642

32. N-succinyl-L-glutamate amidohydrolase, EC 3.5.1.96
   H2O + N-Succinyl-L-glutamate <-> L-Glutamate + Succinate  (cytosol_0)
   Genes: fig|287.6655.peg.952 or fig|287.6655.peg.952

33. N-succinyl-L-glutamate 5-semialdehyde:NAD+ oxidoreductase, EC 1.2.1.-, 1.2.1.71
   H2O + NAD + N-Succinyl-L-glutamate 5-semialdehyde -> NADH + 2 H+ + N-Succinyl-L-glutamate  (cytosol_0)
   Genes: fig|287.6655.peg.949

34. N acetyl L glutamate 5 semialdehyde NADP 5 oxidoreductase phosphrylating, EC 1.2.1.38
   NADPH + H+ + n-acetylglutamyl-phosphate -> NADP + Phosphate + 2-Acetamido-5-oxopentanoate  (cytosol_0)
   Genes: fig|287.6655.peg.702

35. Urea-1-carboxylate amidohydrolase, EC 3.5.1.54
   H2O + 3 H+ + Allophanate -> 2 CO2 + 2 NH3  (cytosol_0)
   Genes: (fig|287.6655.peg.4752 or fig|287.6655.peg.2232 or fig|287.6655.peg.526) and (fig|287.6655.peg.4751 or fig|287.6655.peg.527 or fig|287.6655.peg.2231)

Subsystem: Arginine and proline metabolism